LPL_RA3 (Devlin-Moyer/macaw): Pyrimidine metabolism
Organism: Lactiplantibacillus plantarum WCFS1
49 reactions and 31 genes.

1. cytidine-5'-monophosphate phosphohydrolase (R00511), EC 3.1.3.5, 3.1.3.91
   H2O + CMP => Orthophosphate + Cytidine  (system)
   Genes: lp_2056 or lp_2237

2. ATP:cytidine 5'-phosphotransferase (R00513), EC 2.7.1.48, 2.7.1.213
   ATP + Cytidine <=> ADP + CMP  (system)
   Genes: lp_1562

3. UTP:cytidine 5'-phosphotransferase (R00516), EC 2.7.1.48
   UTP + Cytidine <=> UDP + CMP  (system)
   Genes: lp_1562

4. GTP:cytidine 5'-phosphotransferase (R00517), EC 2.7.1.48
   GTP + Cytidine <=> GDP + CMP  (system)
   Genes: lp_1562

5. ITP:cytidine 5'-phosphotransferase (R00962), EC 2.7.1.48
   ITP + Cytidine <=> CMP + IDP  (system)
   Genes: lp_1562

6. ITP:uridine 5'-phosphotransferase (R00970), EC 2.7.1.48
   ITP + Uridine <=> IDP + UMP  (system)
   Genes: lp_1562

7. ATP:UMP phosphotransferase (R00158), EC 2.7.4.4, 2.7.4.14, 2.7.4.22
   ATP + UMP <=> ADP + UDP  (system)
   Genes: lp_1883 or lp_2053

8. uridine 5'-monophosphate phosphohydrolase (R00963), EC 3.1.3.5
   H2O + UMP => Orthophosphate + Uridine  (system)
   Genes: lp_2056 or lp_2237

9. ATP:uridine 5'-phosphotransferase (R00964), EC 2.7.1.48, 2.7.1.213
   ATP + Uridine <=> ADP + UMP  (system)
   Genes: lp_1562

10. orotidine-5'-phosphate carboxy-lyase (UMP-forming) (R00965), EC 4.1.1.23
   Orotidine 5'-phosphate <=> CO2 + UMP  (system)
   Genes: lp_2698

11. UMP:diphosphate phospho-alpha-D-ribosyltransferase (R00966), EC 2.4.2.9
   Diphosphate + UMP <=> Uracil + 5-Phospho-alpha-D-ribose 1-diphosphate  (system)
   Genes: lp_2374 or lp_2704 or lp_1782

12. Orotidine-5'-phosphate:diphosphate phospho-alpha-D-ribosyl-transferase (R01870), EC 2.4.2.10
   Diphosphate + Orotidine 5'-phosphate <=> 5-Phospho-alpha-D-ribose 1-diphosphate + Orotate  (system)
   Genes: lp_2697

13. (S)-dihydroorotate:NAD+ oxidoreductase (R01869), EC 1.3.1.14
   NAD+ + (S)-Dihydroorotate <=> NADH + H+ + Orotate  (system)
   Genes: lp_2699

14. UTP:uridine 5'-phosphotransferase (R00967), EC 2.7.1.48
   UTP + Uridine <=> UDP + UMP  (system)
   Genes: lp_1562

15. GTP:uridine 5'-phosphotransferase (R00968), EC 2.7.1.48
   GTP + Uridine <=> GDP + UMP  (system)
   Genes: lp_1562

16. dATP:uridine 5'-phosphotransferase (R01549), EC 2.7.1.48
   dATP + Uridine <=> UMP + dADP  (system)
   Genes: lp_1562

17. dGTP:uridine 5'-phosphotransferase (R01880), EC 2.7.1.48
   dGTP + Uridine <=> UMP + dGDP  (system)
   Genes: lp_1562

18. dTTP:uridine 5'-phosphotransferase (R02097), EC 2.7.1.48
   Uridine + dTTP <=> UMP + dTDP  (system)
   Genes: lp_1562

19. dCTP:uridine 5'-phosphotransferase (R02327), EC 2.7.1.48
   Uridine + dCTP <=> UMP + dCDP  (system)
   Genes: lp_1562

20. dUTP:uridine 5'-phosphotransferase (R02332), EC 2.7.1.48
   Uridine + dUTP <=> UMP + dUDP  (system)
   Genes: lp_1562

21. ATP:dUMP phosphotransferase (R02098), EC 2.7.4.4, 2.7.4.9
   ATP + dUMP <=> ADP + dUDP  (system)
   Genes: lp_0703

22. dUTP:cytidine 5'-phosphotransferase (R02372), EC 2.7.1.48
   dUTP + Cytidine <=> CMP + dUDP  (system)
   Genes: lp_1562

23. ATP:dCMP phosphotransferase (R01665), EC 2.7.4.14, 2.7.4.25
   ATP + dCMP <=> ADP + dCDP  (system)
   Genes: lp_1883

24. 2'-Deoxycytidine diphosphate:oxidized-thioredoxin 2'-oxidoreductase (R02024), EC 1.17.4.1
   H2O + Thioredoxin disulfide + dCDP <=> CDP + Thioredoxin  (system)
   Genes: lp_0693 or lp_0692

25. ATP:CMP phosphotransferase (R00512), EC 2.7.4.14, 2.7.4.25
   ATP + CMP <=> ADP + CDP  (system)
   Genes: lp_1883

26. 2'-Deoxyuridine 5'-diphosphate:oxidized-thioredoxin 2'-oxidoreductase (R02018), EC 1.17.4.1
   UDP + Thioredoxin => H2O + Thioredoxin disulfide + dUDP  (system)
   Genes: lp_0693 or lp_0692

27. 2'-Deoxyuridine 5'-triphosphate:oxydized-thioredoxin 2'-oxidoreductase (R02022), EC 1.17.4.2
   H2O + Thioredoxin disulfide + dCTP <=> CTP + Thioredoxin  (system)
   Genes: lp_2932

28. UTP:ammonia ligase (ADP-forming) (R00571), EC 6.3.4.2
   ATP + Ammonia + UTP <=> ADP + Orthophosphate + CTP  (system)
   Genes: lp_0481

29. UTP:L-glutamine amido-ligase (ADP-forming) (R00573), EC 6.3.4.2
   H2O + ATP + L-Glutamine + UTP <=> ADP + Orthophosphate + L-Glutamate + CTP  (system)
   Genes: lp_0481

30. HCO3-:L-glutamine amido-ligase (ADP-forming, carbamate-phosphorylating) (R00575), EC 6.3.5.5
   H2O + 2 ATP + L-Glutamine + HCO3- <=> 2 ADP + Orthophosphate + L-Glutamate + Carbamoyl phosphate  (system)
   Genes: lp_2700 or lp_0526 or lp_1784 or lp_2701 or lp_0527 or lp_1783

31. carbamoyl-phosphate:L-aspartate carbamoyltransferase (R01397), EC 2.1.3.2
   L-Aspartate + Carbamoyl phosphate <=> Orthophosphate + N-Carbamoyl-L-aspartate  (system)
   Genes: lp_2703

32. (S)-dihydroorotate amidohydrolase (R01993), EC 3.5.2.3
   H2O + (S)-Dihydroorotate <=> N-Carbamoyl-L-aspartate  (system)
   Genes: lp_2702

33. 2'-Deoxyuridine 5'-triphosphate:oxydized-thioredoxin 2'-oxidoreductase (R02023), EC 1.17.4.2
   UTP + Thioredoxin => H2O + Thioredoxin disulfide + dUTP  (system)
   Genes: lp_2932

34. dUTP nucleotidohydrolase (R02100), EC 3.6.1.23, 3.6.1.-
   H2O + dUTP <=> Diphosphate + dUMP  (system)
   Genes: lp_2267

35. 5,10-Methylenetetrahydrofolate:dUMP C-methyltransferase (R02101), EC 2.1.1.45
   5,10-Methylenetetrahydrofolate + dUMP <=> dTMP + Dihydrofolate  (system)
   Genes: lp_1870

36. thymidylate 5'-phosphohydrolase (R01569), EC 3.1.3.5, 3.1.3.35, 3.1.3.89
   H2O + dTMP <=> Orthophosphate + Thymidine  (system)
   Genes: lp_2056 or lp_2237

37. ATP:dTMP phosphotransferase (R02094), EC 2.7.4.9, 2.7.4.12
   ATP + dTMP <=> ADP + dTDP  (system)
   Genes: lp_0703

38. dTTP:cytidine 5'-phosphotransferase (R02096), EC 2.7.1.48
   dTTP + Cytidine <=> CMP + dTDP  (system)
   Genes: lp_1562

39. 2'-deoxyuridine 5'-monophosphate phosphohydrolase (R02102), EC 3.1.3.5, 3.1.3.89
   H2O + dUMP => Orthophosphate + Deoxyuridine  (system)
   Genes: lp_2056 or lp_2237

40. dCTP:cytidine 5'-phosphotransferase (R02371), EC 2.7.1.48
   dCTP + Cytidine <=> CMP + dCDP  (system)
   Genes: lp_1562

41. dGTP:cytidine 5'-phosphotransferase (R02091), EC 2.7.1.48
   dGTP + Cytidine <=> CMP + dGDP  (system)
   Genes: lp_1562

42. dATP:cytidine 5'-phosphotransferase (R01548), EC 2.7.1.48
   dATP + Cytidine <=> CMP + dADP  (system)
   Genes: lp_1562

43. Cytidine ribohydrolase (R02137), EC 3.2.2.8
   H2O + Cytidine <=> D-Ribose + Cytosine  (system)
   Genes: lp_3615 or lp_0363

44. 2'-deoxycytidine 5'-monophosphate phosphohydrolase (R01664), EC 3.1.3.5, 3.1.3.89
   H2O + dCMP => Orthophosphate + Deoxycytidine  (system)
   Genes: lp_2056 or lp_2237

45. 2',3'-Cyclic UMP 3'-nucleotidohydrolase (R03538), EC 3.1.4.16
   H2O + 2',3'-Cyclic UMP => 3'-UMP  (system)
   Genes: lp_3400

46. Uridine 3'-monophosphate phosphohydrolase (R01877), EC 3.1.3.6
   H2O + 3'-UMP => Orthophosphate + Uridine  (system)
   Genes: lp_3400

47. 2',3'-Cyclic CMP 3'-nucleotidohydrolase (R03929), EC 3.1.4.16
   H2O + 2',3'-Cyclic CMP => 3'-CMP  (system)
   Genes: lp_3400

48. Cytidine 3'-phosphate phosphohydrolase (R02370), EC 3.1.3.6
   H2O + 3'-CMP => Orthophosphate + Cytidine  (system)
   Genes: lp_3400

49. 3-hydroxypropionate:NADP+ oxidoreductase (R09289), EC 1.1.1.298, 1.1.1.-
   NADP+ + 3-Hydroxypropanoate <=> NADPH + H+ + 3-Oxopropanoate  (system)
   Genes: lp_3110 or lp_3026